BA (cumbof/muODE): L-cysteine biosynthesis III (from L-homocysteine)
Organism: an organism or community that the file does not name
6 reactions and 6 genes.

1. L-cystathionine cysteine-lyase (deaminating; 2-oxobutanoate-forming), EC 4.4.1.1
   H2O + Cystathionine → NH3 + 2-Oxobutyrate + L-Cysteine  (cytosol)
   Genes: AP009256_1_431 or AP009256_1_508 or AP009256_1_526 or AP009256_1_618 or AP009256_1_656

2. L-Cysteine hydrogen-sulfide-lyase (deaminating; pyruvate-forming), EC 4.4.1.13
   H2O + L-Cysteine → H+ + Pyruvate + NH3 + H2S  (cytosol)
   Genes: AP009256_1_1214 or AP009256_1_431 or AP009256_1_508 or AP009256_1_526 or AP009256_1_618 or AP009256_1_656
   KEGG R00782; MetaNetX MNXR96994

3. L-Cystine L-Cysteine-lyase (deaminating), EC 4.4.1.13
   H2O + L-Cystine ⇌ Pyruvate + NH3 + Thiocysteine  (cytosol)
   Genes: AP009256_1_1214 or AP009256_1_431 or AP009256_1_508 or AP009256_1_526 or AP009256_1_618 or AP009256_1_656
   KEGG R02408; MetaNetX MNXR96943

4. Selenomethionine methanethiol-lyase (deaminating), EC 4.4.1.1
   H2O + Selenomethionine ⇌ NH3 + 2-Oxobutyrate + Methaneselenol  (cytosol)
   Genes: AP009256_1_431 or AP009256_1_508 or AP009256_1_526 or AP009256_1_618 or AP009256_1_656
   KEGG R04770; MetaNetX MNXR109104

5. Selenocystathionine Lysteine-lyase (deaminating), EC 4.4.1.1
   H2O + Selenocystathionine ⇌ NH3 + 2-Oxobutyrate + Selenocysteine  (cytosol)
   Genes: AP009256_1_431 or AP009256_1_508 or AP009256_1_526 or AP009256_1_618 or AP009256_1_656
   KEGG R04930; MetaNetX MNXR104315

6. 2-Aminobut-2-enoate aminohydrolase (spontaneous), EC 4.4.1.1
   H2O + 2-Aminobut-2-enoate → NH3 + 2-Oxobutyrate  (cytosol)
   Genes: AP009256_1_431 or AP009256_1_508 or AP009256_1_526 or AP009256_1_618 or AP009256_1_656
   KEGG R08637; MetaNetX MNXR112157

Genes: AP009256_1_1214, AP009256_1_431, AP009256_1_508, AP009256_1_526, AP009256_1_618, AP009256_1_656